# Cardiolipin Biosynthesis CL(a-15:0/17:0/i-19:0/23:0) (SMP0224583)

Organism: Homo sapiens
Category: Metabolite Pathway / Metabolic

## Description
Cardiolipin (CL) is an important component of the inner mitochondrial membrane where it constitutes about 20% of the total lipid composition. It is essential for the optimal function of numerous enzymes that are involved in mitochondrial energy metabolism (Wikipedia). Cardiolipin biosynthesis occurs mainly in the mitochondria, but there also exists an alternative synthesis route for CDP-diacylglycerol that takes place in the endoplasmic reticulum. This second route may supplement this pathway. All membrane-localized enzymes are coloured dark green in the image. First, dihydroxyacetone phosphate (or glycerone phosphate) from glycolysis is used by the cytosolic enzyme glycerol-3-phosphate dehydrogenase [NAD(+)] to synthesize sn-glycerol 3-phosphate. Second, the mitochondrial outer membrane enzyme glycerol-3-phosphate acyltransferase esterifies an acyl-group to the sn-1 position of sn-glycerol 3-phosphate to form 1-acyl-sn-glycerol 3-phosphate (lysophosphatidic acid or LPA). Third, the enzyme 1-acyl-sn-glycerol-3-phosphate acyltransferase converts LPA into phosphatidic acid (PA or 1,2-diacyl-sn-glycerol 3-phosphate) by esterifying an acyl-group to the sn-2 position of the glycerol backbone. PA is then transferred to the inner mitochondrial membrane to continue cardiolipin synthesis. Fourth, magnesium-dependent phosphatidate cytidylyltransferase catalyzes the conversion of PA into CDP-diacylglycerol. Fifth, CDP-diacylglycerol--glycerol-3-phosphate 3-phosphatidyltransferase synthesizes phosphatidylglycerophosphate (PGP). Sixth, phosphatidylglycerophosphatase and protein-tyrosine phosphatase dephosphorylates PGP to form phosphatidylglycerol (PG). Last, cardiolipin synthase catalyzes the synthesis of cardiolipin by transferring a phosphatidyl group from a second CDP-diacylglycerol to PG. It requires a divalent metal cation cofactor.

## References
PMID 16678169, PMID 21173190, PMID 22409430, PMID 18238778, PMID 24549054, PMID 7772607, PMID 14702039, PMID 17974005